NAD metabolism in Bdellovibrio bacteriovorus HD100
Subsystem of AGORA2 Bdellovibrio bacteriovorus HD100, a genome-scale metabolic model of Bdellovibrio bacteriovorus HD100, version 2.01. It holds 14 reactions and 7 genes.

1. L-aspartate oxidase, EC 1.4.3.16
   L-aspartate + H2O + O2 => Hydrogen peroxide + Ammonium + Oxaloacetate  (cytosol)
   Genes: nadB [BD_RS14320]

2. L-aspartate oxidase, EC 1.4.3.16
   L-aspartate + Fumarate => H+ + Iminoaspartate + Succinate  (cytosol)

3. quinolinate synthase, EC 4.1.99.-
   Dihydroxyacetone phosphate + Iminoaspartate => 2 H2O + phosphate + quinolinate(2-)  (cytosol)
   Genes: nadA [BD_RS17075]

4. Nicotinate-Nucleotide Diphosphorylase (Carboxylating), EC 2.4.2.19
   2 H+ + 5-Phospho-alpha-D-ribose 1-diphosphate + quinolinate(2-) => CO2 + Nicotinate D-ribonucleotide + Diphosphate  (cytosol)
   Genes: nadC [BD_RS12625]

5. Nicotinate-Nucleotide Adenylyltransferase, EC 2.7.7.1, 2.7.7.18
   ATP + H+ + Nicotinate D-ribonucleotide => Deamino-NAD+ + Diphosphate  (cytosol)
   Genes: nadD [BD_RS17600]

6. NAD synthase (nh3), EC 6.3.1.5, 6.3.5.1
   ATP + Deamino-NAD+ + Ammonium => AMP + H+ + NAD+ + Diphosphate  (cytosol)
   Genes: BD_RS17555

7. NAD Synthase (Glutamine-Hydrolysing), EC 6.3.5.1
   ATP + Deamino-NAD+ + L-glutamine + H2O => AMP + L-glutamate + H+ + NAD+ + Diphosphate  (cytosol)
   Genes: BD_RS17555

8. Nicotinate-nucleotide dimethylbenzimidazole phosphoribosyltransferase, EC 2.4.2.21
   5,6-Dimethylbenzimidazole + Nicotinate D-ribonucleotide => N1-(5-Phospho-alpha-D-ribosyl)-5,6-dimethylbenzimidazole + H+ + Nicotinate  (cytosol)

9. NAPRTase, EC 2.4.2.11
   H+ + Nicotinate + 5-Phospho-alpha-D-ribose 1-diphosphate => Nicotinate D-ribonucleotide + Diphosphate  (cytosol)

10. nucleotide phosphatase, EC 2.4.2.1
   H+ + Nicotinate + alpha-D-Ribose 1-phosphate <=> Nicotinate D-ribonucleoside + phosphate  (cytosol)
   Genes: BD_RS17650

11. L-aspartate oxidase, EC 1.4.3.16
   L-aspartate + O2 => Hydrogen peroxide + H+ + Iminoaspartate  (cytosol)
   Genes: nadB [BD_RS14320]

12. NAD Kinase, EC 2.7.1.23
   ATP + NAD+ => ADP + H+ + NADP+  (cytosol)
   Genes: BD_RS14530

13. NAD kinase (dTTP), EC 2.7.1.23
   dTTP + NAD+ => dTDP + H+ + NADP+  (cytosol)
   Genes: BD_RS14530

14. Purine-Nucleoside Phosphorylase, EC 2.4.2.-, 2.4.2.1
   phosphate + N-Ribosylnicotinamide <=> H+ + Nicotinamide + alpha-D-Ribose 1-phosphate  (cytosol)
   Genes: BD_RS17650

Genes: nadB, BD_RS14530, BD_RS17555, nadD, nadC, BD_RS17650, nadA